Path2Models BMID000000141868: Sulfur metabolism
Organism: Microlunatus phosphovorus (strain ATCC 700054 / DSM 10555 / JCM 9379 / NBRC 101784 / NCIMB 13414 / VKM Ac-1990 / NM-1)
15 reactions and 24 genes.
The model assigns no subsystems; reactions are grouped by the KEGG pathway of their KEGG reaction, so a group may be only a fragment of its pathway. Arrows are two-way because the pipeline did not curate directions.

- acetate + L-cysteine zwitterion <=> O-acetyl-L-serine zwitterion + hydrogen sulfide in the intracellular. O3-acetyl-L-serine:hydrogen-sulfide 2-amino-2-carboxyethyltransferase (EC 2.5.1.47, 2.5.1.49, 2.5.1.65, 4.2.99.8), encoded by MLP_22980 or MLP_38890 or MetaCyc_GHBY_3916_MONOMER.
- CoA + O-acetyl-L-serine zwitterion <=> acetyl-CoA(4-) + L-serine in the intracellular. acetyl-CoA:L-serine O-acetyltransferase (EC 2.3.1.30), encoded by MLP_48610 or MetaCyc_GHBY_4887_MONOMER.
- O-succinyl-L-homoserinate(1-) + hydrogen sulfide <=> homocysteine zwitterion + succinate(2-) in the intracellular. O4-succinyl-L-homoserine:hydrogen sulfide S-(3-amino-3-carboxypropyl)transferase (EC 2.5.1.-, 2.5.1.48, 4.2.99.9), encoded by MLP_20990 or MLP_44110.
- CO(2) + ammonioacetaldehyde + succinate(2-) + HSO(3)(-) <=> 2-oxoglutarate + taurine + dioxygen in the intracellular. Taurine, 2-oxoglutarate:O2 oxidoreductase (sulfite-forming) (EC 1.14.11.17), encoded by MLP_26820.
- 2 H(+) + H2O + aldehyde + flavin mononucleotide + HSO(3)(-) <=> FMNH2 + dioxygen + an alkanesulfonate in the intracellular. alkanesulfonate, reduced-FMN:oxygen oxidoreductase (EC 1.14.14.5), encoded by MetaCyc_GHBY_4573_MONOMER.
- 8 H(+) + 3 reduced ferredoxin + HSO(3)(-) <=> 3 oxidized ferredoxin + 3 H2O + hydrogen sulfide in the intracellular. Hydrogen-sulfide:ferredoxin oxidoreductase (EC 1.8.7.1), encoded by MLP_23380.
- 3 H2O + 3 NADP(+) + hydrogen sulfide <=> 3 H(+) + 3 NADPH + HSO(3)(-) in the intracellular. hydrogen-sulfide:NADP+ oxidoreductase (EC 1.8.1.2, 1.8.2.2), encoded by MLP_23380 or MetaCyc_GHBY_2356_MONOMER.
- H(+) + thioredoxin disulfide + adenosine 3',5'-bisphosphate + HSO(3)(-) <=> thioredoxin + 3'-phosphoadenosine-5'-phosphosulfate in the intracellular. adenosine 3',5'-bisphosphate,sulfite:oxidized-thioredoxin oxidoreductase (3'-phosphoadenosine-5'-phosphosulfate -forming) (EC 1.8.4.8), encoded by MLP_23370 or MetaCyc_GHBY_2355_MONOMER.
- H(+) + 3'-phosphoadenosine-5'-phosphosulfate + ADP <=> adenosine 5'-phosphosulfate + ATP in the intracellular. ATP:adenylylsulfate 3'-phosphotransferase (EC 2.7.1.25), encoded by MLP_23360 or MLP_49100 or MetaCyc_GHBY_2354_MONOMER.
- H(+) + ATP + sulfate <=> diphosphate(3-) + adenosine 5'-phosphosulfate in the intracellular. ATP:sulfate adenylyltransferase (EC 2.7.7.4), encoded by MLP_23340 or MLP_23350 or MLP_49100 or MLP_49110 or MetaCyc_GHBY_2352_MONOMER or MetaCyc_GHBY_2353_MONOMER or MetaCyc_GHBY_4935_MONOMER or MetaCyc_GHBY_4936_MONOMER.
- H2O + 3'-phosphoadenosine-5'-phosphosulfate <=> adenosine 5'-phosphosulfate + phosphate in the intracellular. 3'-Phospho-5'-adenylyl sulfate 3'-phosphohydrolase (EC 3.1.3.7), encoded by MLP_23360 or MLP_49100.
- H(+) + sulfate + ADP <=> adenosine 5'-phosphosulfate + phosphate in the intracellular. ADP:sulfate adenylyltransferase (EC 2.7.7.5), encoded by MLP_23340 or MLP_23350 or MLP_49100 or MLP_49110.
- H2O + adenosine 5'-phosphosulfate <=> 2 H(+) + AMP + sulfate in the intracellular. Adenylylsulfate sulfohydrolase (EC 3.6.2.1), encoded by MLP_23340 or MLP_23350 or MLP_49100 or MLP_49110.
- 3 H2O + hydrogen sulfide + an oxidized electron acceptor <=> 6 H(+) + AH2 + HSO(3)(-) in the intracellular. hydrogen-sulfide:acceptor oxidoreductase (EC 1.8.99.1), encoded by MLP_23380.
- H(+) + hydrogen cyanide + trioxidosulfanidosulfate(1-) <=> H(+) + isothiocyanic acid + HSO(3)(-) in the intracellular. thiosulfate:cyanide sulfurtranserase (EC 2.8.1.1), encoded by MetaCyc_GHBY_4792_MONOMER.

Genes: MLP_23340, MLP_23350, MLP_49100, MLP_49110, MetaCyc_GHBY_2352_MONOMER, MetaCyc_GHBY_2353_MONOMER, MetaCyc_GHBY_4935_MONOMER, MetaCyc_GHBY_4936_MONOMER, MLP_23360, MetaCyc_GHBY_2354_MONOMER, MLP_20990, MLP_44110, MLP_22980, MLP_38890, MetaCyc_GHBY_3916_MONOMER, MLP_48610, MetaCyc_GHBY_4887_MONOMER, MLP_26820, MLP_23380, MLP_23370, MetaCyc_GHBY_2355_MONOMER, MetaCyc_GHBY_2356_MONOMER, MetaCyc_GHBY_4573_MONOMER, MetaCyc_GHBY_4792_MONOMER